394935.39 (emmamglass/ProbioticsAndWomensHealth): Exchange and demand reactions
Organism: Chromobacterium haemolyticum
43 reactions.

Boundary reactions, extracellular, both ways: Adenosine; Thiamin; BIOT; Co2+; Phosphate; Citrulline; Na+; Oxaloacetate; Mn2+; PAN; Cl-; L-Phenylalanine; L-Leucine; L-Methionine; Pyridoxol; Fe2+; L-Tryptophan; Citrate; Mg; K+; Ca2+; L-Valine; Folate; Riboflavin; H+; H2O; L-Alanine; L-Arginine; L-Asparagine; L-Aspartate; L-Cysteine; L-Glutamine; L-Glutamate; Glycine; L-Histidine; L-Isoleucine; L-Lysine; L-Proline; L-Serine; L-Threonine; L-Tyrosine; D-Glucose.
Boundary reactions, cytosol, leaves the system: Biomass.